Thiamine metabolism in Veillonella atypica
Subsystem of 39777.0 (lanl/friendlyNets), a genome-scale metabolic model of Veillonella atypica. It holds 9 reactions and 4 genes.
The model file names no subsystems; reactions are grouped by the subsystem or pathway that their identifiers have in BiGG, VMH, KEGG or MetaCyc, so a group may be only a fragment of its pathway.

1. 1-Deoxy-D-xylulose-5-phosphate pyruvate-lyase (carboxylating), EC 2.2.1.7
   Pyruvate + H+ + Glyceraldehyde3-phosphate → CO2 + 1-deoxy-D-xylulose5-phosphate  (cytosol)
   Genes: O3598_RS07670

2. Thiamin hydrolase, EC 3.5.99.2
   H2O + Thiamin → H+ + Toxopyrimidine + 4-Methyl-5--2-hydroxyethyl-thiazole  (cytosol)

3. ATP:4-amino-5-hydroxymethyl-2-methylpyrimidine 5-phosphotransferase, EC 2.7.1.49
   Toxopyrimidine + ATP → 4-Amino-5-phosphomethyl-2-methylpyrimidine + ADP + H+  (cytosol)
   Genes: WP_156930967.1 or WP_156930967.1

4. ATP:4-amino-2-methyl-5-phosphomethylpyrimidine phosphotransferase, EC 2.7.4.7
   ATP + H+ + 4-Amino-5-phosphomethyl-2-methylpyrimidine → ADP + 4-Amino-2-methyl-5-diphosphomethylpyrimidine  (cytosol)
   Genes: WP_156930967.1

5. 2-methyl-4-amino-5-hydroxymethylpyrimidine-diphosphate:4-methyl-5-(2-phosphoethyl)-thiazole 2-methyl-4-aminopyridine-5-methenyltransferase, EC 2.5.1.3
   4-Methyl-5--2-phosphoethyl-thiazole + 4-Amino-2-methyl-5-diphosphomethylpyrimidine → Thiamine phosphate + PPi  (cytosol)
   Genes: WP_156930968.1

6. ATP:thiamin-phosphate phosphotransferase, EC 2.7.4.16
   ATP + H+ + Thiamine phosphate → ADP + TPP  (cytosol)
   Genes: WP_156931321.1

7. thiamine-phosphate diphosphorylase, EC 2.5.1.3
   2-(2-Carboxy-4-methylthiazol-5-yl)ethyl phosphate + 2 H+ + 4-Amino-2-methyl-5-diphosphomethylpyrimidine → CO2 + PPi + Thiamine phosphate  (cytosol)
   Genes: WP_156930968.1

8. rxn02485
   Toxopyrimidine → AIR  (cytosol)

9. ATP:4-methyl-5-(2-hydroxyethyl)-thiazole 2-phosphotransferase, EC 2.7.1.50
   4-Methyl-5--2-hydroxyethyl-thiazole + ATP → ADP + H+ + 4-Methyl-5--2-phosphoethyl-thiazole  (cytosol)
   Genes: WP_156930968.1

Genes: WP_156930968.1, WP_156930967.1, O3598_RS07670, WP_156931321.1